Pathway: Metabolic pathways - Candidatus Walczuchella monophlebidarum
KEGG pathway elv01100
Organism: Candidatus Walczuchella monophlebidarum (Prokaryotes > Bacteria > Bacteroidota > Walczuchella)
Derived from the reference map by orthology, which does not show that the pathway is active here.
Only part of this genome's gene assignments is listed here.
Class: Pathway map

## Threonine biosynthesis, aspartate => homoserine => threonine (module M00018, complete in this genome)
1. L-Aspartate <=> 4-Phospho-L-aspartate. ATP + L-Aspartate <=> ADP + 4-Phospho-L-aspartate (R00480, EC 2.7.2.4). Catalysed by bifunctional aspartokinase / homoserine dehydrogenase 1: thrA (FNIIJ_118).
2. 4-Phospho-L-aspartate <=> L-Aspartate 4-semialdehyde. L-Aspartate 4-semialdehyde + Orthophosphate + NADP+ <=> 4-Phospho-L-aspartate + NADPH + H+ (R02291, EC 1.2.1.11). Catalysed by aspartate-semialdehyde dehydrogenase: asd (FNIIJ_271).
3. L-Aspartate 4-semialdehyde <=> L-Homoserine. L-Homoserine + NAD+ <=> L-Aspartate 4-semialdehyde + NADH + H+ (R01773, EC 1.1.1.3). Catalysed by bifunctional aspartokinase / homoserine dehydrogenase 1: thrA. Alternatively: L-Homoserine + NADP+ <=> L-Aspartate 4-semialdehyde + NADPH + H+ (R01775, EC 1.1.1.3). Catalysed by bifunctional aspartokinase / homoserine dehydrogenase 1: thrA.
4. L-Homoserine <=> O-Phospho-L-homoserine. ATP + L-Homoserine <=> ADP + O-Phospho-L-homoserine (R01771, EC 2.7.1.39). Catalysed by homoserine kinase: thrB (FNIIJ_119).
5. O-Phospho-L-homoserine <=> L-Threonine. O-Phospho-L-homoserine + H2O <=> L-Threonine + Orthophosphate (R01466, EC 4.2.3.1). Catalysed by threonine synthase: thrC (FNIIJ_120).

## Leucine biosynthesis, 2-oxoisovalerate => 2-oxoisocaproate (module M00432, complete in this genome)
1. 3-Methyl-2-oxobutanoic acid + Acetyl-CoA <=> alpha-Isopropylmalate. alpha-Isopropylmalate + CoA <=> Acetyl-CoA + 3-Methyl-2-oxobutanoic acid + H2O (R01213, EC 2.3.3.13). Catalysed by 2-isopropylmalate synthase: leuA (FNIIJ_293).
2. alpha-Isopropylmalate => (2R,3S)-3-Isopropylmalate. alpha-Isopropylmalate <=> 2-Isopropylmaleate + H2O (R03968, EC 4.2.1.33). Catalysed by 3-isopropylmalate/(R)-2-methylmalate dehydratase large subunit: leuC (FNIIJ_292); 3-isopropylmalate/(R)-2-methylmalate dehydratase small subunit: leuD (FNIIJ_291). Then: (2R,3S)-3-Isopropylmalate <=> 2-Isopropylmaleate + H2O (R04001, EC 4.2.1.33). Catalysed by 3-isopropylmalate/(R)-2-methylmalate dehydratase large subunit: leuC; 3-isopropylmalate/(R)-2-methylmalate dehydratase small subunit: leuD.
3. (2R,3S)-3-Isopropylmalate <=> 4-Methyl-2-oxopentanoate. (2R,3S)-3-Isopropylmalate + NAD+ <=> (2S)-2-Isopropyl-3-oxosuccinate + NADH + H+ (R04426, EC 1.1.1.85). Catalysed by 3-isopropylmalate dehydrogenase: leuB (FNIIJ_290). Then: 4-Methyl-2-oxopentanoate + CO2 <=> (2S)-2-Isopropyl-3-oxosuccinate (R01652). Non-enzymatic.

## Lipoic acid biosynthesis, plants and bacteria, octanoyl-ACP => dihydrolipoyl-E2/H (module M00881, complete in this genome)
1. Octanoyl-[acp] <=> [Lipoyl-carrier protein E2]-N6-octanoyl-L-lysine. Octanoyl-[acp] + Lipoyl-carrier protein E2 <=> [Lipoyl-carrier protein E2]-N6-octanoyl-L-lysine + Acyl-carrier protein (R12427, EC 2.3.1.181). Catalysed by lipoyl(octanoyl) transferase: lipB (FNIIJ_135).
2. [Lipoyl-carrier protein E2]-N6-octanoyl-L-lysine <=> Enzyme N6-(dihydrolipoyl)lysine. [Lipoyl-carrier protein E2]-N6-octanoyl-L-lysine + [Fe-S] cluster scaffold protein carrying a [4Fe-4S]2+ cluster + 2 S-Adenosyl-L-methionine + 2 Reduced [2Fe-2S] ferredoxin + 8 H+ <=> Enzyme N6-(dihydrolipoyl)lysine + [Fe-S] cluster scaffold protein + 2 Hydrogen sulfide + 4 Fe2+ + 2 L-Methionine + 2 5'-Deoxyadenosine + 2 Oxidized [2Fe-2S] ferredoxin (R12423, EC 2.8.1.8). Catalysed by lipoyl synthase: lipA (FNIIJ_079).
3. From the substrate of step 1: Octanoyl-[acp] <=> [Glycine cleavage system H]-N6-octanoyl-L-lysine. Octanoyl-[acp] + Glycine cleavage system H <=> [Glycine cleavage system H]-N6-octanoyl-L-lysine + Acyl-carrier protein (R12428, EC 2.3.1.181). Catalysed by lipoyl(octanoyl) transferase: lipB.
4. [Glycine cleavage system H]-N6-octanoyl-L-lysine <=> Dihydrolipoylprotein. [Glycine cleavage system H]-N6-octanoyl-L-lysine + [Fe-S] cluster scaffold protein carrying a [4Fe-4S]2+ cluster + 2 S-Adenosyl-L-methionine + 2 Reduced [2Fe-2S] ferredoxin + 8 H+ <=> Dihydrolipoylprotein + [Fe-S] cluster scaffold protein + 2 Hydrogen sulfide + 4 Fe2+ + 2 L-Methionine + 2 5'-Deoxyadenosine + 2 Oxidized [2Fe-2S] ferredoxin (R12424, EC 2.8.1.8). Catalysed by lipoyl synthase: lipA.

## Valine/isoleucine biosynthesis, pyruvate => valine / 2-oxobutanoate => isoleucine (module M00019, partly present)
1. Pyruvate <=> (S)-2-Acetolactate. (S)-2-Acetolactate + CO2 <=> 2 Pyruvate (R00226, EC 2.2.1.6). Catalysed by acetolactate synthase I/II/III large subunit: ilvB (FNIIJ_146).
2. (S)-2-Acetolactate <=> 3-Hydroxy-3-methyl-2-oxobutanoic acid (R05071, EC 1.1.1.86). Catalysed by ketol-acid reductoisomerase: ilvC (FNIIJ_144).
3. 3-Hydroxy-3-methyl-2-oxobutanoic acid => (R)-2,3-Dihydroxy-3-methylbutanoate. (R)-2,3-Dihydroxy-3-methylbutanoate + NADP+ <=> 3-Hydroxy-3-methyl-2-oxobutanoic acid + NADPH + H+ (R04440, EC 1.1.1.86). Catalysed by ketol-acid reductoisomerase: ilvC.
- Alternative to steps 2-3: (S)-2-Acetolactate => (R)-2,3-Dihydroxy-3-methylbutanoate. (R)-2,3-Dihydroxy-3-methylbutanoate + NADP+ <=> (S)-2-Acetolactate + NADPH + H+ (R04439, EC 1.1.1.86). Catalysed by ketol-acid reductoisomerase: ilvC.
4. (R)-2,3-Dihydroxy-3-methylbutanoate <=> 3-Methyl-2-oxobutanoic acid. (R)-2,3-Dihydroxy-3-methylbutanoate <=> 3-Methyl-2-oxobutanoic acid + H2O (R04441, EC 4.2.1.9). Catalysed by dihydroxy-acid dehydratase: ilvD (FNIIJ_147).
5. 3-Methyl-2-oxobutanoic acid <=> L-Valine. Reaction R01214.
6. New starting compound: 2-Oxobutanoate <=> (S)-2-Aceto-2-hydroxybutanoate. Pyruvate + 2-Oxobutanoate <=> (S)-2-Aceto-2-hydroxybutanoate + CO2 (R08648, EC 2.2.1.6). Catalysed by acetolactate synthase I/II/III large subunit: ilvB.
7. (S)-2-Aceto-2-hydroxybutanoate <=> (R)-3-Hydroxy-3-methyl-2-oxopentanoate (R05069, EC 1.1.1.86). Catalysed by ketol-acid reductoisomerase: ilvC.
8. (R)-3-Hydroxy-3-methyl-2-oxopentanoate => (R)-2,3-Dihydroxy-3-methylpentanoate. (R)-2,3-Dihydroxy-3-methylpentanoate + NADP+ <=> (R)-3-Hydroxy-3-methyl-2-oxopentanoate + NADPH + H+ (R05068, EC 1.1.1.86). Catalysed by ketol-acid reductoisomerase: ilvC.
9. (R)-2,3-Dihydroxy-3-methylpentanoate <=> (S)-3-Methyl-2-oxopentanoic acid. (R)-2,3-Dihydroxy-3-methylpentanoate <=> (S)-3-Methyl-2-oxopentanoic acid + H2O (R05070, EC 4.2.1.9). Catalysed by dihydroxy-acid dehydratase: ilvD.
10. (S)-3-Methyl-2-oxopentanoic acid <=> L-Isoleucine. Reaction R02199.

## Histidine biosynthesis, PRPP => histidine (module M00026, partly present)
1. 5-Phospho-alpha-D-ribose 1-diphosphate <=> 1-(5-Phospho-D-ribosyl)-ATP. 1-(5-Phospho-D-ribosyl)-ATP + Diphosphate <=> ATP + 5-Phospho-alpha-D-ribose 1-diphosphate (R01071, EC 2.4.2.17). Catalysed by ATP phosphoribosyltransferase: hisG (FNIIJ_243).
2. 1-(5-Phospho-D-ribosyl)-ATP <=> Phosphoribosyl-AMP. 1-(5-Phospho-D-ribosyl)-ATP + H2O <=> Phosphoribosyl-AMP + Diphosphate (R04035, EC 3.6.1.31). Catalysed by phosphoribosyl-AMP cyclohydrolase / phosphoribosyl-ATP pyrophosphohydrolase: hisIE (FNIIJ_248).
3. Phosphoribosyl-AMP <=> 5-(5-Phospho-D-ribosylaminoformimino)-1-(5-phosphoribosyl)-imidazole-4-carboxamide. Phosphoribosyl-AMP + H2O <=> 5-(5-Phospho-D-ribosylaminoformimino)-1-(5-phosphoribosyl)-imidazole-4-carboxamide (R04037, EC 3.5.4.19). Catalysed by phosphoribosyl-AMP cyclohydrolase / phosphoribosyl-ATP pyrophosphohydrolase: hisIE.
4. 5-(5-Phospho-D-ribosylaminoformimino)-1-(5-phosphoribosyl)-imidazole-4-carboxamide <=> N-(5'-Phospho-D-1'-ribulosylformimino)-5-amino-1-(5''-phospho-D-ribosyl)-4-imidazolecarboxamide (R04640, EC 5.3.1.16). Catalysed by phosphoribosylformimino-5-aminoimidazole carboxamide ribotide isomerase: hisA (FNIIJ_246).
5. N-(5'-Phospho-D-1'-ribulosylformimino)-5-amino-1-(5''-phospho-D-ribosyl)-4-imidazolecarboxamide <=> D-erythro-1-(Imidazol-4-yl)glycerol 3-phosphate. N-(5'-Phospho-D-1'-ribulosylformimino)-5-amino-1-(5''-phospho-D-ribosyl)-4-imidazolecarboxamide + L-Glutamine <=> D-erythro-1-(Imidazol-4-yl)glycerol 3-phosphate + 1-(5'-Phosphoribosyl)-5-amino-4-imidazolecarboxamide + L-Glutamate (R04558, EC 4.3.2.10). Catalysed by imidazole glycerol-phosphate synthase subunit HisF: hisF (FNIIJ_247); imidazole glycerol-phosphate synthase subunit HisH: hisH (FNIIJ_245).
6. D-erythro-1-(Imidazol-4-yl)glycerol 3-phosphate <=> 3-(Imidazol-4-yl)-2-oxopropyl phosphate. D-erythro-1-(Imidazol-4-yl)glycerol 3-phosphate <=> 3-(Imidazol-4-yl)-2-oxopropyl phosphate + H2O (R03457, EC 4.2.1.19). Catalysed by imidazoleglycerol-phosphate dehydratase / histidinol-phosphatase: hisB (FNIIJ_244).
7. 3-(Imidazol-4-yl)-2-oxopropyl phosphate <=> L-Histidinol phosphate. Reaction R03243.
8. L-Histidinol phosphate <=> L-Histidinol. L-Histidinol phosphate + H2O <=> L-Histidinol + Orthophosphate (R03013, EC 3.1.3.15). Catalysed by imidazoleglycerol-phosphate dehydratase / histidinol-phosphatase: hisB.
9. L-Histidinol <=> L-Histidinal. Reaction R03012.
10. L-Histidinal <=> L-Histidine. Reaction R01163.

## Lysine biosynthesis, succinyl-DAP pathway, aspartate => lysine (module M00016, partly present)
1. L-Aspartate <=> 4-Phospho-L-aspartate. Reaction R00480 (thrA), as in step 1 of module M00018.
2. 4-Phospho-L-aspartate <=> L-Aspartate 4-semialdehyde. Reaction R02291 (asd), as in step 2 of module M00018.
3. L-Aspartate 4-semialdehyde <=> (2S,4S)-4-Hydroxy-2,3,4,5-tetrahydrodipicolinate. L-Aspartate 4-semialdehyde + Pyruvate <=> (2S,4S)-4-Hydroxy-2,3,4,5-tetrahydrodipicolinate + H2O (R10147, EC 4.3.3.7). Catalysed by 4-hydroxy-tetrahydrodipicolinate synthase: dapA (FNIIJ_132).
4. (2S,4S)-4-Hydroxy-2,3,4,5-tetrahydrodipicolinate <=> 2,3,4,5-Tetrahydrodipicolinate. 2,3,4,5-Tetrahydrodipicolinate + NAD+ + H2O <=> (2S,4S)-4-Hydroxy-2,3,4,5-tetrahydrodipicolinate + NADH + H+ (R04198, EC 1.17.1.8). Catalysed by 4-hydroxy-tetrahydrodipicolinate reductase: dapB (FNIIJ_198). Alternatively: 2,3,4,5-Tetrahydrodipicolinate + NADP+ + H2O <=> (2S,4S)-4-Hydroxy-2,3,4,5-tetrahydrodipicolinate + NADPH + H+ (R04199, EC 1.17.1.8). Catalysed by 4-hydroxy-tetrahydrodipicolinate reductase: dapB.
5. 2,3,4,5-Tetrahydrodipicolinate <=> N-Succinyl-2-L-amino-6-oxoheptanedioate. Succinyl-CoA + 2,3,4,5-Tetrahydrodipicolinate + H2O <=> CoA + N-Succinyl-2-L-amino-6-oxoheptanedioate (R04365, EC 2.3.1.117). Catalysed by 2,3,4,5-tetrahydropyridine-2,6-dicarboxylate N-succinyltransferase: dapD (FNIIJ_077).
6. N-Succinyl-2-L-amino-6-oxoheptanedioate <=> N-Succinyl-LL-2,6-diaminoheptanedioate. Reaction R04475.
7. N-Succinyl-LL-2,6-diaminoheptanedioate <=> LL-2,6-Diaminoheptanedioate. Reaction R02734.
8. LL-2,6-Diaminoheptanedioate <=> meso-2,6-Diaminoheptanedioate. Reaction R02735.
9. meso-2,6-Diaminoheptanedioate <=> L-Lysine. meso-2,6-Diaminoheptanedioate <=> L-Lysine + CO2 (R00451, EC 4.1.1.20). Catalysed by diaminopimelate decarboxylase: lysA (FNIIJ_139).

## Shikimate pathway, phosphoenolpyruvate + erythrose-4P => chorismate (module M00022, partly present)
1. Phosphoenolpyruvate + D-Erythrose 4-phosphate <=> 2-Dehydro-3-deoxy-D-arabino-heptonate 7-phosphate. Reaction R01826.
2. 2-Dehydro-3-deoxy-D-arabino-heptonate 7-phosphate <=> 3-Dehydroquinate. 2-Dehydro-3-deoxy-D-arabino-heptonate 7-phosphate <=> 3-Dehydroquinate + Orthophosphate (R03083, EC 4.2.3.4). Catalysed by 3-dehydroquinate synthase: aroB (FNIIJ_094).
3. 3-Dehydroquinate <=> 3-Dehydroshikimate. 3-Dehydroquinate <=> 3-Dehydroshikimate + H2O (R03084, EC 4.2.1.10). Catalysed by 3-dehydroquinate dehydratase II: aroD (FNIIJ_297).
4. 3-Dehydroshikimate <=> Shikimate. Reaction R02413.
5. Shikimate <=> Shikimate 3-phosphate. ATP + Shikimate <=> ADP + Shikimate 3-phosphate (R02412, EC 2.7.1.71). Catalysed by shikimate kinase: aroK (FNIIJ_087).
6. Shikimate 3-phosphate <=> 5-O-(1-Carboxyvinyl)-3-phosphoshikimate. Phosphoenolpyruvate + Shikimate 3-phosphate <=> Orthophosphate + 5-O-(1-Carboxyvinyl)-3-phosphoshikimate (R03460, EC 2.5.1.19). Catalysed by 3-phosphoshikimate 1-carboxyvinyltransferase: aroA (FNIIJ_237).
7. 5-O-(1-Carboxyvinyl)-3-phosphoshikimate <=> Chorismate. 5-O-(1-Carboxyvinyl)-3-phosphoshikimate <=> Chorismate + Orthophosphate (R01714, EC 4.2.3.5). Catalysed by chorismate synthase: aroC (FNIIJ_096).

## Tryptophan biosynthesis, chorismate => tryptophan (module M00023, partly present)
1. Chorismate <=> Anthranilate. Chorismate + Ammonia <=> Anthranilate + Pyruvate + H2O (R00985, EC 4.1.3.27). Catalysed by anthranilate synthase component I: trpE (FNIIJ_170); anthranilate synthase component II: trpG (FNIIJ_171). Alternatively: Chorismate + L-Glutamine <=> Anthranilate + Pyruvate + L-Glutamate (R00986, EC 4.1.3.27). Catalysed by anthranilate synthase component I: trpE; anthranilate synthase component II: trpG.
2. Anthranilate <=> N-(5-Phospho-D-ribosyl)anthranilate. N-(5-Phospho-D-ribosyl)anthranilate + Diphosphate <=> Anthranilate + 5-Phospho-alpha-D-ribose 1-diphosphate (R01073, EC 2.4.2.18). Catalysed by anthranilate phosphoribosyltransferase: trpD (FNIIJ_172).
3. N-(5-Phospho-D-ribosyl)anthranilate <=> 1-(2-Carboxyphenylamino)-1-deoxy-D-ribulose 5-phosphate (R03509, EC 5.3.1.24). Catalysed by phosphoribosylanthranilate isomerase: trpF (FNIIJ_174).
4. 1-(2-Carboxyphenylamino)-1-deoxy-D-ribulose 5-phosphate <=> Indoleglycerol phosphate. Reaction R03508.
5. Indoleglycerol phosphate <=> L-Tryptophan. L-Serine + Indoleglycerol phosphate <=> L-Tryptophan + D-Glyceraldehyde 3-phosphate + H2O (R02722, EC 4.2.1.20). Catalysed by tryptophan synthase alpha chain: trpA (FNIIJ_176); tryptophan synthase beta chain: trpB (FNIIJ_175).

## Deoxyribonucleotide biosynthesis, ADP/GDP/CDP/UDP => dATP/dGTP/dCTP/dUTP (module M00053, partly present)
1. ADP <=> dADP. dADP + Thioredoxin disulfide + H2O <=> Thioredoxin + ADP (R02017, EC 1.17.4.1). Catalysed by ribonucleoside-diphosphate reductase alpha chain: nrdE (FNIIJ_252); ribonucleoside-diphosphate reductase beta chain: nrdB (FNIIJ_251).
2. dADP <=> dATP. Reaction R01137.
3. New starting compound: GDP <=> dGDP. dGDP + Thioredoxin disulfide + H2O <=> GDP + Thioredoxin (R02019, EC 1.17.4.1). Catalysed by ribonucleoside-diphosphate reductase alpha chain: nrdE; ribonucleoside-diphosphate reductase beta chain: nrdB.
4. dGDP <=> dGTP. Reaction R01857.
5. New starting compound: CDP <=> dCDP. dCDP + Thioredoxin disulfide + H2O <=> Thioredoxin + CDP (R02024, EC 1.17.4.1). Catalysed by ribonucleoside-diphosphate reductase alpha chain: nrdE; ribonucleoside-diphosphate reductase beta chain: nrdB.
6. dCDP <=> dCTP. Reaction R02326.
7. New starting compound: UDP <=> dUDP. dUDP + Thioredoxin disulfide + H2O <=> Thioredoxin + UDP (R02018, EC 1.17.4.1). Catalysed by ribonucleoside-diphosphate reductase alpha chain: nrdE; ribonucleoside-diphosphate reductase beta chain: nrdB.
8. dUDP <=> dUTP. Reaction R02331.

## Isoleucine biosynthesis, pyruvate => 2-oxobutanoate (module M00535, partly present)
1. Pyruvate <=> (R)-2-Methylmalate. Reaction R07399.
2. (R)-2-Methylmalate <=> 2-Methylmaleate. (R)-2-Methylmalate <=> 2-Methylmaleate + H2O (R03896, EC 4.2.1.35). Catalysed by 3-isopropylmalate/(R)-2-methylmalate dehydratase large subunit: leuC; 3-isopropylmalate/(R)-2-methylmalate dehydratase small subunit: leuD.
3. 2-Methylmaleate <=> D-erythro-3-Methylmalate. 2-Methylmaleate + H2O <=> D-erythro-3-Methylmalate (R03898, EC 4.2.1.35). Catalysed by 3-isopropylmalate/(R)-2-methylmalate dehydratase large subunit: leuC; 3-isopropylmalate/(R)-2-methylmalate dehydratase small subunit: leuD.
4. D-erythro-3-Methylmalate <=> 2-Oxobutanoate. 2-Oxobutanoate + CO2 + NADH + H+ <=> D-erythro-3-Methylmalate + NAD+ (R00994, EC 1.1.1.85). Catalysed by 3-isopropylmalate dehydrogenase: leuB.

## Arginine biosynthesis, ornithine => arginine (module M00844, partly present)
1. Carbamoyl phosphate + L-Ornithine <=> L-Citrulline. Reaction R01398.
2. L-Citrulline + L-Aspartate <=> N-(L-Arginino)succinate. ATP + L-Citrulline + L-Aspartate <=> AMP + Diphosphate + N-(L-Arginino)succinate (R01954, EC 6.3.4.5). Catalysed by argininosuccinate synthase: argGA (FNIIJ_110).
3. N-(L-Arginino)succinate <=> L-Arginine + Fumarate. N-(L-Arginino)succinate <=> Fumarate + L-Arginine (R01086, EC 4.3.2.1). Catalysed by argininosuccinate lyase: argH (FNIIJ_149).

## Further reactions
- Acetyl-CoA <=> Pyruvate. 2 Reduced ferredoxin + Acetyl-CoA + CO2 + 2 H+ <=> 2 Oxidized ferredoxin + Pyruvate + CoA (R01196, EC 1.2.7.11). Catalysed by 2-oxoglutarate/2-oxoacid ferredoxin oxidoreductase subunit alpha: korA (FNIIJ_019); 2-oxoglutarate/2-oxoacid ferredoxin oxidoreductase subunit beta: korB (FNIIJ_004).
- Succinate <=> Succinyl-CoA. ATP + Succinate + CoA <=> ADP + Orthophosphate + Succinyl-CoA (R00405, EC 6.2.1.5). Catalysed by succinyl-CoA synthetase alpha subunit: sucD (FNIIJ_101); succinyl-CoA synthetase beta subunit: sucC (FNIIJ_270).
- Succinyl-CoA <=> 2-Oxoglutarate. 2 Reduced ferredoxin + Succinyl-CoA + CO2 + 2 H+ <=> 2 Oxidized ferredoxin + 2-Oxoglutarate + CoA (R01197, EC 1.2.7.11, 1.2.7.3). Catalysed by 2-oxoglutarate/2-oxoacid ferredoxin oxidoreductase subunit alpha: korA; 2-oxoglutarate/2-oxoacid ferredoxin oxidoreductase subunit beta: korB.
- D-Fructose 6-phosphate <=> D-Fructose 1,6-bisphosphate. ATP + D-Fructose 6-phosphate <=> ADP + D-Fructose 1,6-bisphosphate (R00756, EC 2.7.1.11). Catalysed by 6-phosphofructokinase 1: pfkA (FNIIJ_104).
- 2-Succinylbenzoyl-CoA <=> 1,4-Dihydroxy-2-naphthoyl-CoA. 2-Succinylbenzoyl-CoA <=> 1,4-Dihydroxy-2-naphthoyl-CoA + H2O (R07263, EC 4.1.3.36). Catalysed by naphthoate synthase: menB (FNIIJ_178).
- L-Glutamate <=> L-Glutamyl-tRNA(Glu). tRNA(Glu) + L-Glutamate + ATP <=> L-Glutamyl-tRNA(Glu) + Diphosphate + AMP (R05578, EC 6.1.1.17). Catalysed by glutamyl-tRNA synthetase: gltX (FNIIJ_288).
- Glycine <=> Ammonia. Glycine + Tetrahydrofolate + NAD+ <=> 5,10-Methylenetetrahydrofolate + Ammonia + CO2 + NADH + H+ (R01221, EC 1.4.1.27). Catalysed by dihydrolipoyl dehydrogenase: lpdA (FNIIJ_084).
- 1,4-Dihydroxy-2-naphthoate + all-trans-Polyprenyl diphosphate <=> Demethylmenaquinol. all-trans-Polyprenyl diphosphate + 1,4-Dihydroxy-2-naphthoate <=> Demethylmenaquinol + Diphosphate + CO2 (R10757, EC 2.5.1.74). Catalysed by 1,4-dihydroxy-2-naphthoate polyprenyltransferase: menA (FNIIJ_177).
- L-Homocysteine <=> L-Methionine. 5-Methyltetrahydropteroyltri-L-glutamate + L-Homocysteine <=> Tetrahydropteroyltri-L-glutamate + L-Methionine (R04405, EC 2.1.1.14). Catalysed by 5-methyltetrahydropteroyltriglutamate--homocysteine methyltransferase: metE (FNIIJ_125).
- Enzyme N6-(dihydrolipoyl)lysine <=> Enzyme N6-(lipoyl)lysine. Enzyme N6-(dihydrolipoyl)lysine + NAD+ <=> Enzyme N6-(lipoyl)lysine + NADH + H+ (R07618, EC 1.8.1.4). Catalysed by dihydrolipoyl dehydrogenase: lpdA.
- N-Acetyl-L-glutamate <=> N-Acetyl-L-glutamate 5-phosphate. ATP + N-Acetyl-L-glutamate <=> ADP + N-Acetyl-L-glutamate 5-phosphate (R02649, EC 2.7.2.8). Catalysed by acetylglutamate kinase: argB (FNIIJ_116).
- N-Acetyl-L-glutamate 5-phosphate <=> N-Acetyl-L-glutamate 5-semialdehyde. N-Acetyl-L-glutamate 5-semialdehyde + Orthophosphate + NADP+ <=> N-Acetyl-L-glutamate 5-phosphate + NADPH + H+ (R03443, EC 1.2.1.38). Catalysed by N-acetyl-gamma-glutamyl-phosphate reductase: argC (FNIIJ_111).
- Anthraniloyl-CoA <=> 2-Methylquinolin-4-ol. Anthraniloyl-CoA + 2 Malonyl-CoA <=> 2-Methylquinolin-4-ol + 3 CO2 + 3 CoA (R12049, EC 2.3.1.-). Catalysed by acyl carrier protein: acp (FNIIJ_289).
- Indoleglycerol phosphate <=> Indole. Indoleglycerol phosphate <=> Indole + D-Glyceraldehyde 3-phosphate (R02340, EC 4.2.1.20). Catalysed by tryptophan synthase alpha chain: trpA; tryptophan synthase beta chain: trpB.
- 5,10-Methylenetetrahydrofolate <=> 5-Methyltetrahydrofolate. 5-Methyltetrahydrofolate + NAD+ <=> 5,10-Methylenetetrahydrofolate + NADH + H+ (R07168, EC 1.5.1.54). Catalysed by methylenetetrahydrofolate reductase (NADH): metF (FNIIJ_282).
- L-Glutamine <=> Carbamoyl phosphate. 2 ATP + L-Glutamine + HCO3- + H2O <=> 2 ADP + Orthophosphate + L-Glutamate + Carbamoyl phosphate (R00575, EC 6.3.5.5). Catalysed by carbamoyl-phosphate synthase small subunit: carA (FNIIJ_113).
- Dihydrolipoylprotein <=> Lipoylprotein. Dihydrolipoylprotein + NAD+ <=> Lipoylprotein + NADH + H+ (R03815, EC 1.8.1.4). Catalysed by dihydrolipoyl dehydrogenase: lpdA.
- Chorismate <=> Prephenate (R01715, EC 5.4.99.5). Catalysed by chorismate mutase: aroG_pheA (FNIIJ_238).
- D-Ribose 5-phosphate <=> 5-Phospho-alpha-D-ribose 1-diphosphate. ATP + D-Ribose 5-phosphate <=> AMP + 5-Phospho-alpha-D-ribose 1-diphosphate (R01049, EC 2.7.6.1). Catalysed by ribose-phosphate pyrophosphokinase: prs (FNIIJ_010).
- 2-Oxoadipate <=> Glutaryl-CoA. 2-Oxoadipate + CoA + NAD+ <=> Glutaryl-CoA + CO2 + NADH + H+ (R01933, EC 1.2.1.-). Catalysed by dihydrolipoyl dehydrogenase: lpdA; 2-oxoglutarate dehydrogenase E2 component (dihydrolipoamide succinyltransferase): sucB (FNIIJ_223).
- L-Glutamate <=> L-Glutamine. L-Glutamine + H2O <=> L-Glutamate + Ammonia (R00256, EC 6.3.5.5). Catalysed by carbamoyl-phosphate synthase small subunit: carA.
- Pyruvate <=> Acetyl-CoA. Pyruvate + CoA + NAD+ <=> Acetyl-CoA + CO2 + NADH + H+ (R00209, EC 1.2.1.104). Catalysed by dihydrolipoyl dehydrogenase: lpdA.
- L-Cysteine + [Enzyme]-cysteine <=> [Enzyme]-S-sulfanylcysteine. [Enzyme]-cysteine + L-Cysteine <=> [Enzyme]-S-sulfanylcysteine + L-Alanine (R07460, EC 2.8.1.7). Catalysed by cysteine desulfurase: iscS (FNIIJ_183).
- 2-Oxoglutarate <=> Succinyl-CoA. 2-Oxoglutarate + CoA + NAD+ <=> Succinyl-CoA + CO2 + NADH + H+ (R08549, EC 1.2.1.105). Catalysed by 2-oxoglutarate dehydrogenase E1 component: sucA (FNIIJ_224); dihydrolipoyl dehydrogenase: lpdA; 2-oxoglutarate dehydrogenase E2 component (dihydrolipoamide succinyltransferase): sucB.
- Itaconate <=> Itaconyl-CoA. ATP + Itaconate + CoA <=> ADP + Orthophosphate + Itaconyl-CoA (R02404, EC 6.2.1.5). Catalysed by succinyl-CoA synthetase alpha subunit: sucD; succinyl-CoA synthetase beta subunit: sucC.
- Tetrahydrofolate <=> 10-Formyltetrahydrofolate. L-Methionyl-tRNA + 10-Formyltetrahydrofolate <=> Tetrahydrofolate + N-Formylmethionyl-tRNA (R03940, EC 2.1.2.9). Catalysed by methionyl-tRNA formyltransferase: fmt (FNIIJ_126).
- Dimethylallyl diphosphate <=> tRNA containing 6-isopentenyladenosine. Dimethylallyl diphosphate + tRNA adenine <=> Diphosphate + tRNA containing 6-isopentenyladenosine (R01122, EC 2.5.1.75). Catalysed by tRNA dimethylallyltransferase: miaA (FNIIJ_097).
- Indole <=> L-Tryptophan. L-Serine + Indole <=> L-Tryptophan + H2O (R00674, EC 4.2.1.20). Catalysed by tryptophan synthase alpha chain: trpA; tryptophan synthase beta chain: trpB.
- D-Tagatose 6-phosphate <=> D-Tagatose 1,6-bisphosphate. D-Tagatose 6-phosphate + ATP <=> D-Tagatose 1,6-bisphosphate + ADP (R03236, EC 2.7.1.11). Catalysed by 6-phosphofructokinase 1: pfkA.
- D-Tagatose 6-phosphate <=> D-Tagatose 1,6-bisphosphate. CTP + D-Tagatose 6-phosphate <=> CDP + D-Tagatose 1,6-bisphosphate (R03237, EC 2.7.1.11). Catalysed by 6-phosphofructokinase 1: pfkA.
- D-Tagatose 6-phosphate <=> D-Tagatose 1,6-bisphosphate. UTP + D-Tagatose 6-phosphate <=> UDP + D-Tagatose 1,6-bisphosphate (R03238, EC 2.7.1.11). Catalysed by 6-phosphofructokinase 1: pfkA.
- D-Tagatose 6-phosphate <=> D-Tagatose 1,6-bisphosphate. ITP + D-Tagatose 6-phosphate <=> IDP + D-Tagatose 1,6-bisphosphate (R03239, EC 2.7.1.11). Catalysed by 6-phosphofructokinase 1: pfkA.
- Carbamate <=> Carbamoyl phosphate. ATP + Carbamate <=> ADP + Carbamoyl phosphate (R01395, EC 6.3.5.5). Catalysed by carbamoyl-phosphate synthase small subunit: carA.
- L-Selenocysteine <=> L-Alanine + Hydrogen selenide. L-Selenocysteine + Reduced acceptor <=> Hydrogen selenide + L-Alanine + Acceptor (R03599, EC 4.4.1.16). Catalysed by cysteine desulfurase / selenocysteine lyase: sufS (FNIIJ_274).
- Glutaminyl-tRNA <=> L-Glutamine. ATP + L-Glutamine + tRNA(Gln) <=> AMP + Diphosphate + Glutaminyl-tRNA (R03652, EC 6.1.1.18). Catalysed by glutaminyl-tRNA synthetase: glnS (FNIIJ_020).
- Selenohomocysteine <=> L-Selenomethionine. Selenohomocysteine + 5-Methyltetrahydropteroyltri-L-glutamate <=> L-Selenomethionine + Tetrahydropteroyltri-L-glutamate (R09365, EC 2.1.1.14). Catalysed by 5-methyltetrahydropteroyltriglutamate--homocysteine methyltransferase: metE.

## Other genes on the map
- ccoP (FNIIJ_017): cytochrome c oxidase cbb3-type subunit III [K00406]
- atpF (FNIIJ_230): F-type H+-transporting ATPase subunit b [K02109]
- ndh (FNIIJ_095): NADH:quinone reductase (non-electrogenic) [K03885; EC 1.6.5.9]
- ccoNO (FNIIJ_016): cytochrome c oxidase cbb3-type subunit I/II [K15862; EC 7.1.1.9]

## Modules complete in this genome
- PRPP biosynthesis, ribose-5P => PRPP (M00005)
- Threonine biosynthesis, aspartate => homoserine => threonine (M00018)
- Leucine biosynthesis, 2-oxoisovalerate => 2-oxoisocaproate (M00432)
- Lipoic acid biosynthesis, plants and bacteria, octanoyl-ACP => dihydrolipoyl-E2/H (M00881)
